One subsystem of SRR9205802.asm1 (Gibbons-Lab/2021_microbiome_course_data), a genome-scale metabolic model of an organism or community that the file does not name: 23 reactions and 10 genes.
The model file names no subsystems; reactions are grouped by the subsystem or pathway that their identifiers have in BiGG, VMH, KEGG or MetaCyc, so a group may be only a fragment of its pathway.

reaction | equation | compartment | EC | gene rule | PMID
L-alanyl-gamma-L-glutamate peptidase | L-alanine-L-glutamate + H2O => L-Alanine + L-Glutamate | cytosol | 3.4.13.18 | k141_59_13 | -
Murein D,D-endopeptidase (murein3px4p) (periplasm) | H2O + Two disacharide linked murein units, tripeptide crosslinked tetrapeptide (A2pm->D-ala) (middle of chain) => Two linked disacharide tetrapeptide and tripeptide murein units (uncrosslinked, middle of chain) | periplasm | - | k141_33_63 | -
Murein lytic transglycosylase (murein4p3p) (periplasm) | Two linked disacharide tetrapeptide and tripeptide murein units (uncrosslinked, middle of chain) => N-Acetyl-D-glucosamine(anhydrous)N-Acetylmuramyl-tripeptide + N-Acetyl-D-glucosamine(anhydrous)N-Acetylmuramyl-tetrapeptide | periplasm | - | k141_55_84 | -
N-Acetyl-D-glucosamine(anhydrous)N-Acetylmuramyl-tripeptide amidase (periplasm) | N-Acetyl-D-glucosamine(anhydrous)N-Acetylmuramyl-tripeptide + H2O => L-alanine-D-glutamate-meso-2,6-diaminoheptanedioate + N-Acetyl-D-glucosamine(anhydrous)N-Acetylmuramic acid | periplasm | - | k141_70_37 | -
Tripeptide (LalaDgluMdap) transport via ABC system (periplasm) | L-alanine-D-glutamate-meso-2,6-diaminoheptanedioate [periplasm] + ATP [cytosol] + H2O [cytosol] => L-alanine-D-glutamate-meso-2,6-diaminoheptanedioate [cytosol] + ADP [cytosol] + H+ [cytosol] + Phosphate [cytosol] | several | - | - | -
UDP-N-acetylmuramate:L-alanyl-gamma-D-glutamyl-meso-diaminopimelate ligase | L-alanine-D-glutamate-meso-2,6-diaminoheptanedioate + ATP + UDP-N-acetylmuramate => ADP + H+ + Phosphate + UDP-N-acetylmuramoyl-L-alanyl-D-gamma-glutamyl-meso-2,6-diaminopimelate | cytosol | - | k141_69_141 | -
N-Acetyl-D-glucosamine(anhydrous)N-Acetylmuramyl-tetrapeptide amidase (periplasm) | N-Acetyl-D-glucosamine(anhydrous)N-Acetylmuramyl-tetrapeptide + H2O => L-alanine-D-glutamate-meso-2,6-diaminoheptanedioate-D-alanine + N-Acetyl-D-glucosamine(anhydrous)N-Acetylmuramic acid | periplasm | - | k141_70_37 | -
Tetrapeptide (LalaDgluMdapDala) transport via ABC system (periplasm) | L-alanine-D-glutamate-meso-2,6-diaminoheptanedioate-D-alanine [periplasm] + ATP [cytosol] + H2O [cytosol] => L-alanine-D-glutamate-meso-2,6-diaminoheptanedioate-D-alanine [cytosol] + ADP [cytosol] + H+ [cytosol] + Phosphate [cytosol] | several | - | - | -
Tetrapeptide L,D-carboxypeptidase | L-alanine-D-glutamate-meso-2,6-diaminoheptanedioate-D-alanine + H2O => L-alanine-D-glutamate-meso-2,6-diaminoheptanedioate + D-Alanine | cytosol | - | k141_44_112 | -
UDP-N-acetylmuramate:L-alanyl-gamma-D-glutamyl-meso-diaminopimelate-D-alanine ligase | L-alanine-D-glutamate-meso-2,6-diaminoheptanedioate-D-alanine + ATP + UDP-N-acetylmuramate => ADP + H+ + Phosphate + UDP-N-acetylmuramoyl-L-alanyl-D-gamma-glutamyl-meso-2,6-diaminopimelate-D-alanine | cytosol | - | k141_69_141 | -
UDP-N-acetylmuramoyl-L-alanyl-D-gamma-glutamyl-meso-2,6-diaminopimelate-D-alanine L,D-carboxypeptidase | H2O + UDP-N-acetylmuramoyl-L-alanyl-D-gamma-glutamyl-meso-2,6-diaminopimelate-D-alanine => D-Alanine + UDP-N-acetylmuramoyl-L-alanyl-D-gamma-glutamyl-meso-2,6-diaminopimelate | cytosol | - | k141_44_112 | -
GlcNAc-anhMurNAc tetrapeptide transport in via proton symport (periplasm) | N-Acetyl-D-glucosamine(anhydrous)N-Acetylmuramyl-tetrapeptide [periplasm] + H+ [periplasm] => N-Acetyl-D-glucosamine(anhydrous)N-Acetylmuramyl-tetrapeptide [cytosol] + H+ [cytosol] | several | - | - | -
N-Acetyl-D-glucosamine(anhydrous)N-Acetylmuramyl-tetrapeptide beta -1,4-N-acetylglucosaminidase | N-Acetyl-D-glucosamine(anhydrous)N-Acetylmuramyl-tetrapeptide + H2O => N-Acetyl-D-glucosamine + 1,6-anhydrous-N-Acetylmuramyl-tetrapeptide | cytosol | - | k141_21_24 | -
N-acetylglucosamine kinase | N-Acetyl-D-glucosamine + ATP => N-Acetyl-D-glucosamine 6-phosphate + ADP + H+ | cytosol | 2.7.1.59 | - | -
Anhydrous-N-Acetylmuramyl-tetrapeptide L,D-carboxypeptidase | 1,6-anhydrous-N-Acetylmuramyl-tetrapeptide + H2O => D-Alanine + 1,6-anhydrous-N-Acetylmuramyl-tripeptide | cytosol | - | k141_44_112 | -
Anhydrous-N-Acetylmuramyl-tripeptide amidase | 1,6-anhydrous-N-Acetylmuramyl-tripeptide + H2O => L-alanine-D-glutamate-meso-2,6-diaminoheptanedioate + 1,6-anhydrous-N-Acetylmuramate | cytosol | - | - | -
1,6-anhydrous-N-Acetylmuramate kinase | 1,6-anhydrous-N-Acetylmuramate + ATP + H2O => N-acetylmuramate 6-phosphate + ADP + H+ | cytosol | - | - | -
Murein D,D-endopeptidase (murein4px4px4p) (periplasm) | H2O + Three disacharide linked murein units (tetrapeptide crosslinked tetrapeptide (A2pm->D-ala) & tetrapeptide corsslinked tetrapeptide (A2pm->D-ala)) (middle of chain) => Three disacharide linked murein units (tetrapeptide crosslinked tetrapeptide (A2pm->D-ala), one uncrosslinked tetrapaptide) (middle of chain) | periplasm | - | k141_33_63 | -
Murein lytic transglycosylase (murein4px4p4p) (periplasm) | Three disacharide linked murein units (tetrapeptide crosslinked tetrapeptide (A2pm->D-ala), one uncrosslinked tetrapaptide) (middle of chain) => N-Acetyl-D-glucosamine(anhydrous)N-Acetylmuramyl-tetrapeptide + Two disacharide linked murein units, tetrapeptide corsslinked tetrapeptide (A2pm->D-ala) (middle of chain) | periplasm | - | k141_55_84 | -
Murein D,D-endopeptidase (murein4px4p) (periplasm) | H2O + Two disacharide linked murein units, tetrapeptide corsslinked tetrapeptide (A2pm->D-ala) (middle of chain) => Two linked disacharide tetrapeptide murein units (uncrosslinked, middle of chain) | periplasm | - | k141_33_63 | -
Murein lytic transglycosylase (murein4p4p) (periplasm) | Two linked disacharide tetrapeptide murein units (uncrosslinked, middle of chain) => 2 N-Acetyl-D-glucosamine(anhydrous)N-Acetylmuramyl-tetrapeptide | periplasm | - | k141_55_84 | -
Murein L,D-endopeptidase (murein3px3p) (periplasm) | H2O + Two disacharide linked murein units, tripeptide crosslinked tripeptide (A2pm->A2pm) (middle of chain) => Two linked disacharide tripeptide murein units (uncrosslinked, middle of chain) | periplasm | - | k141_35_60 or k141_52_47 or k141_68_10 | -
Murein lytic transglycosylase (murein3p3p) (periplasm) | Two linked disacharide tripeptide murein units (uncrosslinked, middle of chain) => 2 N-Acetyl-D-glucosamine(anhydrous)N-Acetylmuramyl-tripeptide | periplasm | - | k141_55_84 | -

Subsystem: Murein Recycling